Selenocompound metabolism - Acinetobacter baumannii BJAB0868
KEGG pathway abaj00450
Organism: Acinetobacter baumannii BJAB0868 (Prokaryotes > Bacteria > other Gammaproteobacteria > Acinetobacter)
The steps and any description are KEGG's general ones. This genome's genes are matched to them by orthology.
Only part of this genome's gene assignments is listed here.
Class: Metabolism > Metabolism of other amino acids

Reactions:
  L-Selenocysteine => L-Alanine + Hydrogen selenide. L-Selenocysteine + Reduced acceptor <=> Hydrogen selenide + L-Alanine + Acceptor (R03599, EC 4.4.1.16). Catalysed by cysteine desulfurase / selenocysteine lyase: BJAB0868_01559.
  Selenate => Adenylyl selenate. ATP + Selenate <=> Diphosphate + Adenylyl selenate (R04929, EC 2.7.7.4). Catalysed by sulfate adenylyltransferase subunit 1: BJAB0868_01114; sulfate adenylyltransferase subunit 2: BJAB0868_01113.
  L-Selenocystathionine => Selenohomocysteine. L-Selenocystathionine + H2O <=> Selenohomocysteine + Ammonia + Pyruvate (R04941, EC 4.4.1.13). Catalysed by cysteine-S-conjugate beta-lyase: BJAB0868_03327.
  Selenohomocysteine => L-Selenomethionine. Selenohomocysteine + 5-Methyltetrahydropteroyltri-L-glutamate <=> L-Selenomethionine + Tetrahydropteroyltri-L-glutamate (R09365, EC 2.1.1.13, 2.1.1.14). Catalysed by 5-methyltetrahydrofolate--homocysteine methyltransferase: BJAB0868_01082; 5-methyltetrahydropteroyltriglutamate--homocysteine methyltransferase: BJAB0868_00735.
  L-Selenomethionine => Selenomethionyl-tRNA(Met). ATP + L-Selenomethionine + tRNA(Met) <=> AMP + Diphosphate + Selenomethionyl-tRNA(Met) (R04773, EC 6.1.1.10). Catalysed by methionyl-tRNA synthetase: BJAB0868_00795.
